One subsystem of AGORA2 Enterococcus durans ATCC 6056, a genome-scale metabolic model of Enterococcus durans ATCC 6056, version 2.01: 4 reactions and 4 genes.

1. Erythrose 4-phosphate dehydrogenase, EC 1.2.1.72
   D-Erythrose 4-phosphate + Water + Nicotinamide adenine dinucleotide <=> 4-Phospho-D-erythronate + 2 proton + Nicotinamide adenine dinucleotide - reduced  (cytosol)
   Genes: 1140001.4.1503.peg or 1140001.4.2408.peg

2. Erythronate 4-phosphate (4per) dehydrogenase, EC 1.1.1.290
   4-Phospho-D-erythronate + Nicotinamide adenine dinucleotide <=> proton + Nicotinamide adenine dinucleotide - reduced + 2-Oxo-3-hydroxy-4-phosphobutanoate  (cytosol)
   Genes: 1140001.4.839_4.peg

3. Pyridoxine biosynthesis glutamine amidotransferase, EC 2.4.2.-
   Glyceraldehyde 3-phosphate + L-glutamine + D-ribulose 5-phosphate(2-) => L-glutamate + 3 Water + proton + hydrogenphosphate + Pyridoxal 5-phosphate  (cytosol)

4. Pyridoxal Kinase, EC 2.7.1.35
   ATP + Pyridoxal => ADP + proton + Pyridoxal 5-phosphate  (cytosol)
   Genes: 1140001.4.2267_12.peg

Genes: 1140001.4.1503.peg, 1140001.4.2408.peg, 1140001.4.839_4.peg, 1140001.4.2267_12.peg

Subsystem: Vitamin B6 metabolism